One subsystem of 292.416 (emmamglass/ProbioticsAndWomensHealth), a genome-scale metabolic model of Burkholderia cepacia: 16 reactions and 40 genes.
The model file names no subsystems; reactions are grouped by the subsystem or pathway that their identifiers have in BiGG, VMH, KEGG or MetaCyc, so a group may be only a fragment of its pathway.
The model names genes by KEGG entries, such as bcep:APZ15_19380. These are probably homologs, not this organism's own genes.

1. GALU, EC 2.7.7.9
   UTP + Glucose-1-phosphate <-> PPi + UDP-glucose  (cytosol)
   Genes: bcep:APZ15_19380 or bcep:APZ15_11040

2. 2,5-dioxopentanoate:NADP+ 5-oxidoreductase, EC 1.2.1.26, 1.2.1.3
   2,5-Dioxopentanoate + H2O + NADP <-> NADPH + 2-Oxoglutarate + 2 H+  (cytosol)
   Genes: sld:T261_0279 or bcep:APZ15_27040 or atf:Ach5_49760 or bcep:APZ15_22865 or bcep:APZ15_34880 or bcep:APZ15_23675 or bcep:APZ15_33755 or bcep:APZ15_18365 or bstl:BBJ41_21665 or bxe:Bxe_A0172 or bcep:APZ15_13655 or saln:SALB1_2580 or bcep:APZ15_17385 or bcep:APZ15_23140

3. D-mannonate hydro-lyase, EC 4.2.1.8
   D-Mannonate -> 2-keto-3-deoxygluconate + H2O  (cytosol)
   Genes: csz:CSSP291_08550 or bcep:APZ15_30675 or sgl:SG1838

4. 2-Dehydro-3-deoxy-D-gluconate:NAD+ 5-oxidoreductase, EC 1.1.1.125, 1.1.1.127
   NAD + 2-keto-3-deoxygluconate <-> 2,5-Diketo-3-deoxy-D-gluconate + NADH + H+  (cytosol)
   Genes: actn:L083_1481 or bcep:APZ15_25315 or rrs:RoseRS_0498

5. D-arabinitol:NAD 4-oxidoreductase, EC 1.1.1.11
   D-Lyxitol + NAD <-> NADH + H+ + D-Lyxulose  (cytosol)
   Genes: bcep:APZ15_00820 or psts:E05_23030

6. Xylulokinase, EC 2.7.1.17
   D-Lyxulose + ATP <-> D-Xylulose5-phosphate + ADP + H+  (cytosol)
   Genes: bcep:APZ15_28795 or bcep:APZ15_00925 or bcep:APZ15_34615 or bcep:APZ15_00825

7. L-ribulose-5-phosphate 4-epimerase, EC 5.1.3.4
   L-ribulose-5-phosphate <-> D-Xylulose5-phosphate  (cytosol)
   Genes: bcep:APZ15_21730

8. 2,3-cis-polyol(DPN) dehydrogenase (C3-5), EC 1.1.1.9
   NAD + Xylitol <-> NADH + H+ + D-Lyxulose  (cytosol)
   Genes: ypa:YPA_1997

9. D-xylose aldose-ketose-isomerase, EC 5.3.1.5
   alpha-D-Xylose <-> D-Lyxulose  (cytosol)
   Genes: bcep:APZ15_34610

10. D-Altronate Hydro-Lyase (2-Dehydro-3-Deoxy-D-Gluconate-Forming), EC 4.2.1.7
   D-Altronate -> H2O + 2-keto-3-deoxygluconate  (cytosol)
   Genes: bcep:APZ15_34720 or bstl:BBJ41_21675

11. L-xylulose reductase, EC 1.1.1.10
   Xylitol + NADP <-> L-Lyxulose + NADPH + H+  (cytosol)
   Genes: bcn:Bcen_3552 or bcai:K788_0000120

12. D-Altronate:NAD+ 3-oxidoreductase, EC 1.1.1.58
   NAD + D-Altronate <-> D-Tagaturonate + NADH + H+  (cytosol)
   Genes: bcep:APZ15_34715

13. D-xylose:NAD+ 1-oxidoreductase, EC 1.1.1.121
   beta-D-Xylose + NAD <-> NADH + H+ + D-Xylonolactone  (cytosol)
   Genes: bcep:APZ15_06675

14. D-Xylonolactone lactonohydrolase, EC 3.1.1.68
   D-Xylonolactone + H2O <-> D-Xylonate + H+  (cytosol)
   Genes: mali:EYF70_21150

15. D-Xylonate hydro-lyase, EC 4.2.1.82
   D-Xylonate -> H2O + 2-Dehydro-3-deoxy-D-xylonate  (cytosol)
   Genes: bcep:APZ15_34740

16. 2-Dehydro-3-Deoxy-D-Pentonate Glycolaldehyde-Lyase (Pyruvate-Forming), EC 4.1.2.28
   2-Dehydro-3-deoxy-D-xylonate <-> Pyruvate + Glycolaldehyde  (cytosol)
   Genes: obt:OPIT5_25740

Genes: bcep:APZ15_19380, bcep:APZ15_11040, bcep:APZ15_28795, bcep:APZ15_00925, bcep:APZ15_34615, bcep:APZ15_00825, sld:T261_0279, bcep:APZ15_27040, atf:Ach5_49760, bcep:APZ15_22865, bcep:APZ15_34880, bcep:APZ15_23675, bcep:APZ15_33755, bcep:APZ15_18365, bstl:BBJ41_21665, bxe:Bxe_A0172, bcep:APZ15_13655, saln:SALB1_2580, bcep:APZ15_17385, bcep:APZ15_23140, csz:CSSP291_08550, bcep:APZ15_30675, sgl:SG1838, bcep:APZ15_00820, psts:E05_23030, actn:L083_1481, bcep:APZ15_25315, rrs:RoseRS_0498, bcep:APZ15_21730, mali:EYF70_21150, bcep:APZ15_34720, bstl:BBJ41_21675, bcn:Bcen_3552, bcai:K788_0000120, obt:OPIT5_25740, bcep:APZ15_34715, bcep:APZ15_06675, bcep:APZ15_34740, ypa:YPA_1997, bcep:APZ15_34610

Subsystem: Pentose and glucuronate interconversions